# Tyrosine metabolism - Mycobacterium canettii CIPT 140070008
KEGG pathway mcv00350
Organism: Mycobacterium canettii CIPT 140070008 (Prokaryotes > Bacteria > Actinomycetota > Mycobacterium)
Projected from a reference pathway through KEGG orthologs, so not all of it need apply to this organism.
Class: Metabolism > Amino acid metabolism

## Reactions
- L-Tyrosine <=> 3-(4-Hydroxyphenyl)pyruvate. L-Tyrosine + 2-Oxoglutarate <=> 3-(4-Hydroxyphenyl)pyruvate + L-Glutamate (R00734, EC 2.6.1.9). Catalysed by histidinol-phosphate aminotransferase: hisC (BN43_30715), cobC (BN43_31470), pat (BN43_90283).
- 3,4-Dihydroxyphenylacetate => Homovanillate. S-Adenosyl-L-methionine + 3,4-Dihydroxyphenylacetate <=> S-Adenosyl-L-homocysteine + Homovanillate (R03304, EC 2.1.1.6). Catalysed by catechol O-methyltransferase: BN43_30823.
- Tyramine => 4-Hydroxyphenylacetaldehyde. Tyramine + H2O + Oxygen <=> 4-Hydroxyphenylacetaldehyde + Ammonia + Hydrogen peroxide (R02382, EC 1.4.3.4). Catalysed by monoamine oxidase: aofH (BN43_60157).
- Succinate semialdehyde => Succinate. Succinate semialdehyde + NAD+ + H2O <=> Succinate + NADH + H+ (R00713, EC 1.2.1.16). Catalysed by succinate-semialdehyde dehydrogenase / glutarate-semialdehyde dehydrogenase: gabD (BN43_10265), gabD (BN43_30859).
- Succinate semialdehyde => Succinate. Succinate semialdehyde + NADP+ + H2O <=> Succinate + NADPH + H+ (R00714, EC 1.2.1.16, 1.2.1.79). Catalysed by succinate-semialdehyde dehydrogenase / glutarate-semialdehyde dehydrogenase: gabD.
- Dopamine => 3,4-Dihydroxyphenylacetaldehyde. Dopamine + H2O + Oxygen <=> 3,4-Dihydroxyphenylacetaldehyde + Ammonia + Hydrogen peroxide (R04300, EC 1.4.3.4). Catalysed by monoamine oxidase: aofH.
- Dopamine => 3-Methoxytyramine. S-Adenosyl-L-methionine + Dopamine <=> S-Adenosyl-L-homocysteine + 3-Methoxytyramine (R04301, EC 2.1.1.6). Catalysed by catechol O-methyltransferase: BN43_30823.
- 3-Methoxytyramine => 3-Methoxy-4-hydroxyphenylacetaldehyde. 3-Methoxytyramine + H2O + Oxygen <=> 3-Methoxy-4-hydroxyphenylacetaldehyde + Hydrogen peroxide + Ammonia (R04890, EC 1.4.3.4). Catalysed by monoamine oxidase: aofH.
- L-Noradrenaline => 3,4-Dihydroxymandelaldehyde. L-Noradrenaline + H2O + Oxygen <=> 3,4-Dihydroxymandelaldehyde + Ammonia + Hydrogen peroxide (R02532, EC 1.4.3.4). Catalysed by monoamine oxidase: aofH.
- 3,4-Dihydroxymandelate <=> 3-Methoxy-4-hydroxymandelate. S-Adenosyl-L-methionine + 3,4-Dihydroxymandelate <=> S-Adenosyl-L-homocysteine + 3-Methoxy-4-hydroxymandelate (R04887, EC 2.1.1.6). Catalysed by catechol O-methyltransferase: BN43_30823.
- L-Noradrenaline => L-Normetanephrine. S-Adenosyl-L-methionine + L-Noradrenaline <=> S-Adenosyl-L-homocysteine + L-Normetanephrine (R02534, EC 2.1.1.6). Catalysed by catechol O-methyltransferase: BN43_30823.
- L-Normetanephrine => 3-Methoxy-4-hydroxyphenylglycolaldehyde. L-Normetanephrine + H2O + Oxygen <=> 3-Methoxy-4-hydroxyphenylglycolaldehyde + Ammonia + Hydrogen peroxide (R04893, EC 1.4.3.4). Catalysed by monoamine oxidase: aofH.
- L-Adrenaline => 3,4-Dihydroxymandelaldehyde. L-Adrenaline + H2O + Oxygen <=> 3,4-Dihydroxymandelaldehyde + Methylamine + Hydrogen peroxide (R02919, EC 1.4.3.4). Catalysed by monoamine oxidase: aofH.
- L-Adrenaline => L-Metanephrine. S-Adenosyl-L-methionine + L-Adrenaline <=> S-Adenosyl-L-homocysteine + L-Metanephrine (R02920, EC 2.1.1.6). Catalysed by catechol O-methyltransferase: BN43_30823.
- L-Metanephrine => 3-Methoxy-4-hydroxyphenylglycolaldehyde. L-Metanephrine + H2O + Oxygen <=> 3-Methoxy-4-hydroxyphenylglycolaldehyde + Hydrogen peroxide + Methylamine (R04894, EC 1.4.3.4). Catalysed by monoamine oxidase: aofH.
- 3,4-Dihydroxyphenylethyleneglycol <=> 3,4-Dihydroxymandelaldehyde. 3,4-Dihydroxyphenylethyleneglycol + NAD+ <=> 3,4-Dihydroxymandelaldehyde + NADH + H+ (R04880, EC 1.1.1.1). Catalysed by S-(hydroxymethyl)glutathione dehydrogenase / alcohol dehydrogenase: adhB (BN43_20196); alcohol dehydrogenase, propanol-preferring: adhA (BN43_31002).
- 3,4-Dihydroxyphenylethyleneglycol => 3-Methoxy-4-hydroxyphenylethyleneglycol. S-Adenosyl-L-methionine + 3,4-Dihydroxyphenylethyleneglycol <=> S-Adenosyl-L-homocysteine + 3-Methoxy-4-hydroxyphenylethyleneglycol (R04881, EC 2.1.1.6). Catalysed by catechol O-methyltransferase: BN43_30823.
